One subsystem of ic_1306 (pascalaldo/bigg_models_data), a genome-scale metabolic model of an organism or community that the file does not name: 19 reactions and 19 genes.

1. aspartate kinase, EC 2.7.2.4
   L-Aspartate + ATP <-> ADP + 4-Phospho-L-aspartate  (cytosol)
   Genes: c0003 or c4893 or c4990

2. aspartate-semialdehyde dehydrogenase, EC 1.2.1.11
   L-Aspartate 4-semialdehyde + Phosphate + Nicotinamide adenine dinucleotide phosphate <-> H+ + Nicotinamide adenine dinucleotide phosphate - reduced + 4-Phospho-L-aspartate  (cytosol)
   Genes: c4220

3. L-allo-threonine dehydrogenase, EC 1.1.1.381
   L-Allo-threonine + Nicotinamide adenine dinucleotide phosphate <-> L-2-Amino-3-oxobutanoate + H+ + Nicotinamide adenine dinucleotide phosphate - reduced  (cytosol)
   Genes: c1965

4. L-2-amino-3-oxobutanoate decarboxylation (spontaneous), EC 1.1.1.381
   L-2-Amino-3-oxobutanoate + H+ -> Aminoacetone + CO2  (cytosol)
   Genes: none (spontaneous)

5. aminopropanol dehydrogenase reversible, EC 1.1.1.75, 2.3.1.37
   Aminoacetone + Nicotinamide adenine dinucleotide - reduced + H+ <-> 1-Aminopropan-2-ol + Nicotinamide adenine dinucleotide  (cytosol)
   Genes: c4904

6. homoserine dehydrogenase (NADPH), EC 1.1.1.3
   L-Homoserine + Nicotinamide adenine dinucleotide phosphate <-> L-Aspartate 4-semialdehyde + H+ + Nicotinamide adenine dinucleotide phosphate - reduced  (cytosol)
   Genes: c4893 or c0003

7. dihydrodipicolinate synthase
   Pyruvate + L-Aspartate 4-semialdehyde -> H+ + 2 H2O + 2,3-Dihydrodipicolinate  (cytosol)
   Genes: c3006

8. dihydrodipicolinate reductase (NADPH), EC 1.3.1.26
   H+ + Nicotinamide adenine dinucleotide phosphate - reduced + 2,3-Dihydrodipicolinate -> 2,3,4,5-Tetrahydrodipicolinate + Nicotinamide adenine dinucleotide phosphate  (cytosol)
   Genes: c0037

9. tetrahydrodipicolinate succinylase, EC 2.3.1.117
   H2O + Succinyl-CoA + 2,3,4,5-Tetrahydrodipicolinate -> N-Succinyl-2-L-amino-6-oxoheptanedioate + Coenzyme A  (cytosol)
   Genes: c0201

10. succinyldiaminopimelate transaminase, EC 2.6.1.17
   2-Oxoglutarate + N-Succinyl-LL-2,6-diaminoheptanedioate <-> L-Glutamate + N-Succinyl-2-L-amino-6-oxoheptanedioate  (cytosol)
   Genes: c4134

11. homoserine kinase, EC 2.7.1.39
   ATP + L-Homoserine -> ADP + H+ + O-Phospho-L-homoserine  (cytosol)
   Genes: c0004

12. threonine synthase, EC 4.2.3.1
   O-Phospho-L-homoserine + H2O -> Phosphate + L-Threonine  (cytosol)
   Genes: c0005

13. Threonine aldolase
   L-Threonine -> Glycine + Acetaldehyde  (cytosol)
   Genes: c3073 or c1003

14. phospho-L-threonine phosphatase (periplasmic), EC 3.1.3
   H2O + L-Threonine O-3-phosphate -> L-Threonine + Phosphate  (periplasm)
   Genes: c5045

15. succinyl-diaminopimelate desuccinylase, EC 3.5.1.18
   H2O + N-Succinyl-LL-2,6-diaminoheptanedioate -> LL-2,6-Diaminoheptanedioate + Succinate  (cytosol)
   Genes: c2999

16. diaminopimelate epimerase, EC 5.1.1.7
   LL-2,6-Diaminoheptanedioate <-> meso-2,6-Diaminoheptanedioate  (cytosol)
   Genes: c4730

17. diaminopimelate decarboxylase, EC 4.1.1.20
   meso-2,6-Diaminoheptanedioate + H+ -> CO2 + L-Lysine  (cytosol)
   Genes: c3435

18. lysine decarboxylase, EC 4.1.1.18
   L-Lysine + H+ -> CO2 + 1,5-Diaminopentane  (cytosol)
   Genes: c0224

19. L-allo-Threonine Aldolase
   L-Allo-threonine -> Acetaldehyde + Glycine  (cytosol)
   Genes: c3073 or c1003

Genes: c4904, c4220, c0003, c4893, c4990, c1965, c3435, c4730, c0037, c3006, c0004, c0224, c5045, c2999, c4134, c0201, c3073, c1003, c0005

Subsystem: Threonine and Lysine Metabolism